Glycerophospholipid metabolism in Prevotella melaninogenica ATCC 25845
Subsystem of 553174.6 (emmamglass/Bacterial_Pathogens_GENRE_Database), a genome-scale metabolic model of Prevotella melaninogenica ATCC 25845. It holds 14 reactions and 12 genes.
The model file names no subsystems; reactions are grouped by the subsystem or pathway that their identifiers have in BiGG, VMH, KEGG or MetaCyc, so a group may be only a fragment of its pathway.
Gene identifiers with a prefix, such as pit:PIN17_A0288, appear to be sequence matches in KEGG and can belong to other species.

reaction | equation | compartment | EC | gene rule | PMID
rxn06080_c: Phosphatidylglycerophosphate phosphohydrolase | Phosphatidylglycerophosphate + H2O ⇌ Phosphatidylglycerol + Phosphate | cytosol | 3.1.3.27 | pit:PIN17_A0288 or pfus:ADJ77_05185 | -
rxn07267_c: cardiolipin synthase | 2 Phosphatidylglycerol ⇌ Cardiolipin + Glycerol | cytosol | 2.7.8.- | pmz:HMPREF0659_A6093 or pmz:HMPREF0659_A5654 | -
rxn06090_c: Phsophatidyl-L-serine carboxy-lyase | ps_BS + H+ ⇌ Phosphatidylethanolamine + CO2 | cytosol | 4.1.1.65 | lbj:LBJ_1632 or pmz:HMPREF0659_A5448 or lbl:LBL_1850 | -
rxn06086_c: Phosphatidylethanolamine phosphatidohydrolase | H2O + Phosphatidylethanolamine ⇌ H+ + Aminoethanol + 1,2-diacyl-sn-glycerol 3-phosphate | cytosol | 3.1.4.4 | tam:Theam_0652 | -
rxn06043_c: CTP:phosphatidate cytidyltransferase | CTP + 1,2-diacyl-sn-glycerol 3-phosphate ⇌ PPi + CDP-diacylglycerol | cytosol | 2.7.7.41 | pmz:HMPREF0659_A6060 | -
rxn05963_c: Phosphatidylcholine phosphatidohydrolase | Lecithin + H2O ⇌ H+ + Choline + 1,2-diacyl-sn-glycerol 3-phosphate | cytosol | 3.1.4.4 | tam:Theam_0652 | -
rxn02450_c: L-2-Lysophosphatidylethanolamine aldehydohydrolase | L-1-Lysophosphatidylethanolamine + H2O ⇌ Carboxylic acid + H+ + Glycerophosphoethanolamine | cytosol | 3.1.1.5 | dal:Dalk_2094 | -
rxn06375_c: 1-Acyl-sn-glycero-3-phosphoethanolamine aldehydohydrolase | L-2-Lysophosphatidylethanolamine + H2O ⇌ Carboxylic acid + H+ + Glycerophosphoethanolamine | cytosol | 3.1.1.5 | dal:Dalk_2094 | -
rxn15666_c: 2-Lysophosphatidylcholine Acylhydrolase | 2-Lysolecithin + H2O ⇌ Carboxylic acid + H+ + Glycerophosphocholine | cytosol | 3.1.1.5 | dal:Dalk_2094 | -
rxn33398_c: Sn-Glycero-3-Phosphocholine Glycerophosphohydrolase | Glycerophosphocholine + H2O → Choline + H+ + Glycerol-3-phosphate | cytosol | 3.1.4.2, 3.1.4.46 | euz:DVS28_a5011 | -
rxn37873_c: 1.1.1.8-RXN | NAD + Glycerol-3-phosphate ⇌ NADH + H+ + Glycerone-phosphate | cytosol | 1.1.1.8, 1.1.1.94 | pmz:HMPREF0659_A6045 | -
rxn31786_c: Glycerol-3-Phosphate Dehydrogenase (Nad(P)+)-(Nadp) | NADP + Glycerol-3-phosphate ⇌ NADPH + H+ + Glycerone-phosphate | cytosol | 1.1.1.94 | pmz:HMPREF0659_A6045 | -
rxn15365_c: 2-Acyl-sn-glycero-3-phosphocholine acylhydrolase | 3-Lysolecithin + H2O ⇌ Fatty acid + H+ + Glycerophosphocholine | cytosol | 3.1.1.5 | dal:Dalk_2094 | -
rxn29959_c: Glycerophosphodiester phosphodiesterase (Glycerophosphoethanolamine) | Glycerophosphoethanolamine + H2O → Glycerol-3-phosphate + Aminoethanol + H+ | cytosol | 3.1.4.2, 3.1.4.46 | euz:DVS28_a5011 | -

Genes: pit:PIN17_A0288, pfus:ADJ77_05185, lbj:LBJ_1632, pmz:HMPREF0659_A5448, lbl:LBL_1850, pmz:HMPREF0659_A6093, pmz:HMPREF0659_A5654, euz:DVS28_a5011, pmz:HMPREF0659_A6060, pmz:HMPREF0659_A6045, tam:Theam_0652, dal:Dalk_2094